# Phosphatidylcholine Biosynthesis PC(22:5(7Z,10Z,13Z,16Z,19Z)/20:0) (PW152110)

Organism: Bos taurus
Category: Metabolic
Propagated by homology from PW015823

## Description
Phosphatidylcholines (PC) are a class of phospholipids that incorporate a phosphocholine headgroup into a diacylglycerol backbone. They are the most abundant phospholipid in eukaryotic cell membranes and has both structural and signalling roles. In eukaryotes, there exist two phosphatidylcholine biosynthesis pathways: the Kennedy pathway and the methylation pathway. The Kennedy pathway begins with the direct phosphorylation of free choline into phosphocholine followed by conversion into CDP-choline and subsequently phosphatidylcholine. It is the major synthesis route in animals. The methylation pathway involves the 3 successive methylations of phosphatidylethanolamine to form phosphatidylcholine. The first reaction of the Kennedy pathway involves the cytosol-localized enzyme choline/ethanolamine kinase catalyzing the conversion of choline into phosphocholine. Second, choline-phosphate cytidylyltransferase, localized to the endoplasmic reticulum membrane, catalyzes the conversion of phosphocholine to CDP-choline. Last, choline/ethanolaminephosphotransferase catalyzes phosphatidylcholine biosynthesis from CDP-choline. It requires either magnesium or manganese ions as cofactors. A parallel Kennedy pathway forms phosphatidylethanolamine from ethanolamine - the only difference being a different enzyme, ethanolamine-phosphate cytidylyltransferase, catalyzing the second step. Phosphatidylethanolamine is also synthesized from phosphatidylserine in the mitochondrial membrane by phosphatidylserine decarboxylase. Phosphatidylethanolamine funnels into the methylation pathway in which phosphatidylethanolamine N-methyltransferase (PEMT) then catalyzes three sequential N-methylation steps to convert phosphatidylethanolamine to phosphatidylcholine. PEMT uses S-adenosyl-L-methionine as a methyl donor.

## Proteins
Ethanolamine-phosphate cytidylyltransferase (PCYT2, Q5EA75); Phosphatidylethanolamine N-methyltransferase (PEMT, Q7YRH6); Choline-phosphate cytidylyltransferase; Choline/ethanolamine kinase; Choline/EthanolaminePhosphoTransferase

## Genes in the diagram
CHKA, CHPT1

## Metabolites
Adenosine diphosphate; Adenosine triphosphate; Carbon dioxide; CDP-Choline; CDP-ethanolamine; Choline; Cytidine monophosphate; Cytidine triphosphate; DG(22:5(7Z,10Z,13Z,16Z,19Z)/20:0/0:0); Ethanolamine; Hydrogen Ion; O-Phosphoethanolamine; PC(22:5(7Z,10Z,13Z,16Z,19Z)/20:0); PE(22:5(7Z,10Z,13Z,16Z,19Z)/20:0); PE-NMe(22:5(7Z,10Z,13Z,16Z,19Z)/20:0); PE-NMe2(22:5(7Z,10Z,13Z,16Z,19Z)/20:0); Phosphorylcholine; PS(22:5(7Z,10Z,13Z,16Z,19Z)/20:0); Pyrophosphate; S-Adenosylhomocysteine; S-Adenosylmethionine

## Reactions among these elements
1. Ethanolamine + Adenosine triphosphate => O-Phosphoethanolamine + Adenosine diphosphate + Hydrogen Ion; catalyst: Choline/ethanolamine kinase
2. Cytidine triphosphate + O-Phosphoethanolamine => Pyrophosphate + CDP-ethanolamine; catalyst: Ethanolamine-phosphate cytidylyltransferase (PCYT2)
3. CDP-ethanolamine + DG(22:5(7Z,10Z,13Z,16Z,19Z)/20:0/0:0) => Cytidine monophosphate + PE(22:5(7Z,10Z,13Z,16Z,19Z)/20:0); catalyst: Choline/ethanolaminephosphotransferase
4. S-Adenosylmethionine + PE(22:5(7Z,10Z,13Z,16Z,19Z)/20:0) => S-Adenosylhomocysteine + PE-NMe(22:5(7Z,10Z,13Z,16Z,19Z)/20:0); catalyst: Phosphatidylethanolamine N-methyltransferase
5. PE-NMe(22:5(7Z,10Z,13Z,16Z,19Z)/20:0) + S-Adenosylmethionine => PE-NMe2(22:5(7Z,10Z,13Z,16Z,19Z)/20:0) + S-Adenosylhomocysteine; catalyst: Phosphatidylethanolamine N-methyltransferase
6. S-Adenosylmethionine + PE-NMe2(22:5(7Z,10Z,13Z,16Z,19Z)/20:0) => S-Adenosylhomocysteine + PC(22:5(7Z,10Z,13Z,16Z,19Z)/20:0); catalyst: Phosphatidylethanolamine N-methyltransferase
7. Choline + Adenosine triphosphate => Phosphorylcholine + Adenosine diphosphate; catalyst: Choline/ethanolamine kinase
8. Phosphorylcholine + Cytidine triphosphate + Hydrogen Ion => CDP-Choline + Pyrophosphate; catalyst: Choline-phosphate cytidylyltransferase (PCYT2)
9. CDP-Choline + DG(22:5(7Z,10Z,13Z,16Z,19Z)/20:0/0:0) => Cytidine monophosphate + Hydrogen Ion + PC(22:5(7Z,10Z,13Z,16Z,19Z)/20:0); catalyst: Choline/ethanolaminephosphotransferase
10. Phosphorylcholine => CDP-Choline; catalyst: Choline-phosphate cytidylyltransferase A (PCYT2)
11. PS(22:5(7Z,10Z,13Z,16Z,19Z)/20:0) => PE(22:5(7Z,10Z,13Z,16Z,19Z)/20:0) + Carbon dioxide; catalyst: Phosphatidylserine decarboxylase